Cardiolipin Biosynthesis CL(a-13:0/i-13:0/i-12:0/i-16:0)[rac] (SMP0379563)

Organism: Homo sapiens
Category: Metabolite Pathway / Metabolic

Description
Cardiolipin (CL) is an important component of the inner mitochondrial membrane where it constitutes about 20% of the total lipid composition. It is essential for the optimal function of numerous enzymes that are involved in mitochondrial energy metabolism (Wikipedia). Cardiolipin biosynthesis occurs mainly in the mitochondria, but there also exists an alternative synthesis route for CDP-diacylglycerol that takes place in the endoplasmic reticulum. This second route may supplement this pathway. All membrane-localized enzymes are coloured dark green in the image. First, dihydroxyacetone phosphate (or glycerone phosphate) from glycolysis is used by the cytosolic enzyme glycerol-3-phosphate dehydrogenase [NAD(+)] to synthesize sn-glycerol 3-phosphate. Second, the mitochondrial outer membrane enzyme glycerol-3-phosphate acyltransferase esterifies an acyl-group to the sn-1 position of sn-glycerol 3-phosphate to form 1-acyl-sn-glycerol 3-phosphate (lysophosphatidic acid or LPA). Third, the enzyme 1-acyl-sn-glycerol-3-phosphate acyltransferase converts LPA into phosphatidic acid (PA or 1,2-diacyl-sn-glycerol 3-phosphate) by esterifying an acyl-group to the sn-2 position of the glycerol backbone. PA is then transferred to the inner mitochondrial membrane to continue cardiolipin synthesis. Fourth, magnesium-dependent phosphatidate cytidylyltransferase catalyzes the conversion of PA into CDP-diacylglycerol. Fifth, CDP-diacylglycerol--glycerol-3-phosphate 3-phosphatidyltransferase synthesizes phosphatidylglycerophosphate (PGP). Sixth, phosphatidylglycerophosphatase and protein-tyrosine phosphatase dephosphorylates PGP to form phosphatidylglycerol (PG). Last, cardiolipin synthase catalyzes the synthesis of cardiolipin by transferring a phosphatidyl group from a second CDP-diacylglycerol to PG. It requires a divalent metal cation cofactor.

Reactions among these elements
1. Dihydroxyacetone phosphate + NADH => Glycerol 3-phosphate + NAD; enzyme: Glycerol-3-phosphate dehydrogenase [NAD(+)], cytoplasmic (GPD1)
2. Anteisotridecanoyl-CoA + Glycerol 3-phosphate => Coenzyme A + LysoPA(a-13:0/0:0); enzyme: Glycerol-3-phosphate acyltransferase (GPAM)
3. LysoPA(a-13:0/0:0) + Isotridecanoyl-CoA => PA(a-13:0/i-13:0) + Coenzyme A; enzyme: 1-Acyl-sn-glycerol-3-phosphate acyltransferase epsilon (AGPAT5)
4. Cytidine triphosphate + PA(a-13:0/i-13:0) => Pyrophosphate + CDP-DG(a-13:0/i-13:0); enzyme: Phosphatidate cytidylyltransferase 2 (CDS2)
5. CDP-DG(a-13:0/i-13:0) + Glycerol 3-phosphate => PGP(a-13:0/i-13:0) + Cytidine monophosphate; enzyme: CDP-diacylglycerol--glycerol-3-phosphate 3-phosphatidyltransferase, mitochondrial (PGS1)

Proteins
Glycerol-3-phosphate dehydrogenase [NAD(+)], cytoplasmic (GPD1, P21695); 1-Acyl-sn-glycerol-3-phosphate acyltransferase epsilon (AGPAT5, Q9NUQ2); Phosphatidate cytidylyltransferase 2 (CDS2, O95674); CDP-diacylglycerol--glycerol-3-phosphate 3-phosphatidyltransferase, mitochondrial (PGS1, Q32NB8); Phosphatidylglycerophosphatase and protein-tyrosine phosphatase 1 (PTPMT1, Q8WUK0); Cardiolipin synthase (CRLS1, Q9UJA2); Glycerol-3-phosphate acyltransferase

Genes in the diagram
GPAM

Metabolites
Anteisotridecanoyl-CoA; CDP-DG(a-13:0/i-13:0); CDP-DG(i-12:0/i-16:0); Coenzyme A; Cytidine monophosphate; Cytidine triphosphate; Dihydroxyacetone phosphate; Glycerol 3-phosphate; Hydrogen Ion; Isotridecanoyl-CoA; LysoPA(a-13:0/0:0); NAD; NADH; PA(a-13:0/i-13:0); PG(16:0/16:0); PGP(a-13:0/i-13:0); Phosphate; Pyrophosphate; Water

References
PMID 16678169, PMID 21173190, PMID 22409430, PMID 18238778, PMID 24549054, PMID 7772607, PMID 14702039, PMID 17974005